AGORA 1.03 Bacillus altitudinis 41KF2b: Terpenoid backbone biosynthesis
Organism: Bacillus altitudinis 41KF2b
18 reactions and 11 genes.

1. Dehydrosqualene desaturase (EC 1.14.99.-)
   Dehydrosqualene + 3 FAD => 4,4-Diaponeurosporene + 3 FADH2  (cytosol)
   Genes: g.239788.CDS.198

2. 1-deoxy-D-xylulose 5-phosphate synthase, EC 2.2.1.7
   Glyceraldehyde 3-phosphate + H+ + pyruvate => CO2 + 1-deoxy-D-xylulose 5-phosphate  (cytosol)
   Genes: g.239788.CDS.2390

3. 1-deoxy-D-xylulose reductoisomerase, reversible
   1-deoxy-D-xylulose 5-phosphate + H+ + NADPH <=> 2-C-methyl-D-erythritol 4-phosphate + NADP+  (cytosol)
   Genes: g.239788.CDS.265

4. 2-C-methyl-D-erythritol 4-phosphate cytidylyltransferase, EC 2.7.7.60
   2-C-methyl-D-erythritol 4-phosphate + CTP + H+ => 4-(cytidine 5-diphospho)-2-C-methyl-D-erythritol + Diphosphate  (cytosol)
   Genes: g.239788.CDS.3464

5. 4-(cytidine 5-diphospho)-2-C-methyl-D-erythritol kinase, EC 2.7.1.148
   4-(cytidine 5-diphospho)-2-C-methyl-D-erythritol + ATP => 2-phospho-4-(cytidine 5-diphospho)-2-C-methyl-D-erythritol + ADP + H+  (cytosol)
   Genes: g.239788.CDS.3525

6. 2-C-methyl-D-erythritol 2,4-cyclodiphosphate synthase, EC 4.6.1.12
   2-phospho-4-(cytidine 5-diphospho)-2-C-methyl-D-erythritol => 2-C-methyl-D-erythritol 2,4-cyclodiphosphate + CMP  (cytosol)
   Genes: g.239788.CDS.3351

7. 2C-methyl-D-erythritol 2,4 cyclodiphosphate dehydratase
   2-C-methyl-D-erythritol 2,4-cyclodiphosphate + NADH => 1-hydroxy-2-methyl-2-(E)-butenyl 4-diphosphate + H2O + NAD+  (cytosol)
   Genes: g.239788.CDS.2737

8. 1-hydroxy-2-methyl-2-(E)-butenyl 4-diphosphate reductase (dmpp), EC 1.17.1.2
   1-hydroxy-2-methyl-2-(E)-butenyl 4-diphosphate + H+ + NADH => Dimethylallyl diphosphate + H2O + NAD+  (cytosol)
   Genes: g.239788.CDS.2406

9. 4-hydroxy-3-methylbut-2-enyl diphosphate reductase (NADP), reversible
   1-hydroxy-2-methyl-2-(E)-butenyl 4-diphosphate + H+ + NADPH <=> Dimethylallyl diphosphate + H2O + NADP+  (cytosol)
   Genes: g.239788.CDS.2406

10. 1-hydroxy-2-methyl-2-(E)-butenyl 4-diphosphate reductase (ipdp), EC 1.17.1.2
   1-hydroxy-2-methyl-2-(E)-butenyl 4-diphosphate + H+ + NADH => H2O + Isopentenyl diphosphate + NAD+  (cytosol)
   Genes: g.239788.CDS.2406

11. geranylgeranyltranstransferase, EC 2.5.1.81
   2-trans,6-trans,10-trans-geranylgeranyl diphosphate(3-) + Isopentenyl diphosphate => all-trans-Pentaprenyl diphosphate + Diphosphate  (cytosol)
   Genes: g.239788.CDS.1998 or g.239788.CDS.2667

12. trans-pentaprenyltranstransferase, EC 2.5.1.-
   Isopentenyl diphosphate + all-trans-Pentaprenyl diphosphate => all-trans-Hexaprenyl diphosphate + Diphosphate  (cytosol)
   Genes: g.239788.CDS.1998 or g.239788.CDS.2667

13. trans-hexaprenyltranstransferase, EC 2.5.1.-
   all-trans-Hexaprenyl diphosphate + Isopentenyl diphosphate => all-trans-Heptaprenyl diphosphate + Diphosphate  (cytosol)
   Genes: g.239788.CDS.1998 and g.239788.CDS.2667

14. all-trans-Heptaprenyltransferase
   all-trans-Heptaprenyl diphosphate + Isopentenyl diphosphate => all-trans-Octaprenyl diphosphate + Diphosphate  (cytosol)
   Genes: unknown gene

15. isopentenyl-diphosphateNAD(P)+ oxidoreductase
   1-hydroxy-2-methyl-2-(E)-butenyl 4-diphosphate + H+ + NADPH => H2O + Isopentenyl diphosphate + NADP+  (cytosol)
   Genes: g.239788.CDS.2406

16. geranylgeranyltransferase
   2 2-trans,6-trans,10-trans-geranylgeranyl diphosphate(3-) <=> Prephytoene diphosphate + Diphosphate  (cytosol)
   Genes: g.239788.CDS.23

17. geranylgeranyltransferase
   Prephytoene diphosphate <=> Phytoene + Diphosphate  (cytosol)
   Genes: g.239788.CDS.23

18. geranylgeranyltransferase
   Prephytoene diphosphate <=> 15-cis-Phytoene + Diphosphate  (cytosol)
   Genes: g.239788.CDS.23

Genes: g.239788.CDS.3525, g.239788.CDS.198, g.239788.CDS.2406, g.239788.CDS.265, g.239788.CDS.2390, g.239788.CDS.23, g.239788.CDS.1998, g.239788.CDS.2667, g.239788.CDS.2737, g.239788.CDS.3351, g.239788.CDS.3464